modelSCE_HSA (edkerk/pcSecYeastSpecies): Reactions with no subsystem (part 9 of 132)
Organism: Saccharomyces cerevisiae S288C
21267 reactions and 874 genes.

1579. dolichyl-phosphate-mannose--protein mannosyltransferase (r_0362_3)
   dolichyl D-mannosyl phosphate → H+ + dolichyl phosphate + mannan  (endoplasmic reticulum)
   Genes: PMT4 [YJR143C]

1580. dolichyl beta-D-glucosyl phosphate:D-Man-alpha-(1->2)-D-Man-alpha-(1->2)-D-Man-alpha-(1->3)-[D-Man-alpha-(1->2)-D-Man-alpha-(1->3)-[D-Man-alpha-(1->2)-D-Man-alpha-(1->6)]-D-Man-alpha-(1->6)]-D-Man-beta-(1->4)-D-GlcNAc-beta-(1->4)-D-GlcNAc-diphosphodolichol alpha-1,3-glucosyltransferase (r_4320_rvs)
   H+ + dolichyl phosphate + G10598 → Dolichyl beta-D-glucosyl phosphate + G00007  (endoplasmic reticulum)
   Genes: ALG6 [YOR002W]

1581. dolichyl beta-D-glucosyl phosphate:D-Man-alpha-(1->2)-D-Man-alpha-(1->2)-D-Man-alpha-(1->3)-[D-Man-alpha-(1->2)-D-Man-alpha-(1->3)-[D-Man-alpha-(1->2)-D-Man-alpha-(1->6)]-D-Man-alpha-(1->6)]-D-Man-beta-(1->4)-D-GlcNAc-beta-(1->4)-D-GlcNAc-diphosphodolichol alpha-1,3-glucosyltransferase (r_4320_fwd)
   Dolichyl beta-D-glucosyl phosphate + G00007 → H+ + dolichyl phosphate + G10598  (endoplasmic reticulum)
   Genes: ALG6 [YOR002W]

1582. dolichyl beta-D-glucosyl phosphate:D-Glc-alpha-(1->3)-D-Man-alpha-(1->2)-D-Man-alpha-(1->2)-D-Man-alpha-(1->3)-[D-Man-alpha-(1->2)-D-Man-alpha-(1->3)-[D-Man-alpha-(1->2)-D-Man-alpha-(1->6)]-D-Man-alpha-(1->6)]-D-Man-beta-(1->4)-D-GlcNAc-beta-(1->4)-D-GlcNAc-diphosphodolichol alpha-1,3-glucosyltransferase (r_4321_rvs)
   H+ + dolichyl phosphate + G10599 → Dolichyl beta-D-glucosyl phosphate + G10598  (endoplasmic reticulum)
   Genes: ALG8 [YOR067C]

1583. dolichyl beta-D-glucosyl phosphate:D-Glc-alpha-(1->3)-D-Man-alpha-(1->2)-D-Man-alpha-(1->2)-D-Man-alpha-(1->3)-[D-Man-alpha-(1->2)-D-Man-alpha-(1->3)-[D-Man-alpha-(1->2)-D-Man-alpha-(1->6)]-D-Man-alpha-(1->6)]-D-Man-beta-(1->4)-D-GlcNAc-beta-(1->4)-D-GlcNAc-diphosphodolichol alpha-1,3-glucosyltransferase (r_4321_fwd)
   Dolichyl beta-D-glucosyl phosphate + G10598 → H+ + dolichyl phosphate + G10599  (endoplasmic reticulum)
   Genes: ALG8 [YOR067C]

1584. GPI mannosyltransferase 4 (EC 2.4.1.-) (GPI mannosyltransferase IV) (GPI-MT-IV) (r_4322_rvs)
   H+ + dolichyl phosphate + G00140 → dolichyl D-mannosyl phosphate + G00149  (endoplasmic reticulum)
   Genes: SMP3 [YOR149C]

1585. dolichyl-phosphate-mannose--protein mannosyltransferase (r_0362_4)
   dolichyl D-mannosyl phosphate → H+ + dolichyl phosphate + mannan  (endoplasmic reticulum)
   Genes: PMT3 [YOR321W]

1586. UDPglucose:dolichyl-phosphate beta-D-glucosyltransferase (r_4328_fwd)
   dolichyl phosphate + UDP-D-glucose → UDP + Dolichyl beta-D-glucosyl phosphate  (endoplasmic reticulum)
   Genes: ALG5 [YPL227C]

1587. UDPglucose:dolichyl-phosphate beta-D-glucosyltransferase (r_4328_rvs)
   UDP + Dolichyl beta-D-glucosyl phosphate → dolichyl phosphate + UDP-D-glucose  (endoplasmic reticulum)
   Genes: ALG5 [YPL227C]

1588. Dolichol-P-Man dependent alpha(1-3) mannosyltransferase (r_4682_rvs)
   dolichyl phosphate + Mannose(6)GlucoseNAc(2)-PP-dolichol → dolichyl D-mannosyl phosphate + Mannose(5)GlucoseNAc(2)-PP-dolichol  (endoplasmic reticulum)
   Genes: ALG3 [YBL082C]

1589. Alpha-1,2-mannosyltransferase ALG9 (EC 2.4.1.259) (EC 2.4.1.261) (Asparagine-linked glycosylation protein 9) (Dol-P-Man:Man(6)GlcNAc(2)-PP-Dol alpha-1,2-mannosyltransferase) (Dol-P-Man:Man(8)GlcNAc(2)-PP-Dol alpha-1,2-mannosyltransferase) (r_4313_fwd)
   dolichyl D-mannosyl phosphate + G10595 → H+ + dolichyl phosphate + G10596  (endoplasmic reticulum)
   Genes: ALG9 [YNL219C]

1590. alpha-1,2-mannosyltransferase (r_4683_rvs)
   dolichyl phosphate + Mannose(7)GlucoseNAc(2)-PP-dolichol → dolichyl D-mannosyl phosphate + Mannose(6)GlucoseNAc(2)-PP-dolichol  (endoplasmic reticulum)
   Genes: ALG9 [YNL219C]

1591. Alpha-1,2-mannosyltransferase ALG9 (EC 2.4.1.259) (EC 2.4.1.261) (Asparagine-linked glycosylation protein 9) (Dol-P-Man:Man(6)GlcNAc(2)-PP-Dol alpha-1,2-mannosyltransferase) (Dol-P-Man:Man(8)GlcNAc(2)-PP-Dol alpha-1,2-mannosyltransferase) (r_4314_fwd)
   dolichyl D-mannosyl phosphate + G10597 → dolichyl phosphate + G00007  (endoplasmic reticulum)
   Genes: ALG9 [YNL219C]

1592. alpha-1,6-mannosyltransferase (r_4684_rvs)
   dolichyl phosphate + Mannose(8)GlucoseNAc(2)-PP-dolichol → dolichyl D-mannosyl phosphate + Mannose(7)GlucoseNAc(2)-PP-dolichol  (endoplasmic reticulum)
   Genes: ALG12 [YNR030W]

1593. Dol-P-Man:Man(7)GlcNAc(2)-PP-Dol alpha-1,6-mannosyltransferase (EC 2.4.1.260) (Asparagine-linked glycosylation protein 12) (Dolichyl-P-Man:Man(7)GlcNAc(2)-PP-dolichyl-alpha-1,6-mannosyltransferase) (Extracellular mutant protein 39) (Mannosyltransferase ALG12) (r_4316_fwd)
   dolichyl D-mannosyl phosphate + G10596 → dolichyl phosphate + G10597  (endoplasmic reticulum)
   Genes: ALG12 [YNR030W]

1594. alpha-1,2-mannosyltransferase (r_4685_rvs)
   dolichyl phosphate + Mannose(9)GlucoseNAc(2)-PP-dolichol → dolichyl D-mannosyl phosphate + Mannose(8)GlucoseNAc(2)-PP-dolichol  (endoplasmic reticulum)
   Genes: ALG9 [YNL219C]

1595. GPI mannosyltransferase 4 (EC 2.4.1.-) (GPI mannosyltransferase IV) (GPI-MT-IV) (r_4322_fwd)
   dolichyl D-mannosyl phosphate + G00149 → H+ + dolichyl phosphate + G00140  (endoplasmic reticulum)
   Genes: SMP3 [YOR149C]

1596. Dolichol-P-Man dependent alpha(1-3) mannosyltransferase (r_4682_fwd)
   dolichyl D-mannosyl phosphate + Mannose(5)GlucoseNAc(2)-PP-dolichol → dolichyl phosphate + Mannose(6)GlucoseNAc(2)-PP-dolichol  (endoplasmic reticulum)
   Genes: ALG3 [YBL082C]

1597. alpha-1,2-mannosyltransferase (r_4683_fwd)
   dolichyl D-mannosyl phosphate + Mannose(6)GlucoseNAc(2)-PP-dolichol → dolichyl phosphate + Mannose(7)GlucoseNAc(2)-PP-dolichol  (endoplasmic reticulum)
   Genes: ALG9 [YNL219C]

1598. alpha-1,6-mannosyltransferase (r_4684_fwd)
   dolichyl D-mannosyl phosphate + Mannose(7)GlucoseNAc(2)-PP-dolichol → dolichyl phosphate + Mannose(8)GlucoseNAc(2)-PP-dolichol  (endoplasmic reticulum)
   Genes: ALG12 [YNR030W]

1599. alpha-1,2-mannosyltransferase (r_4685_fwd)
   dolichyl D-mannosyl phosphate + Mannose(8)GlucoseNAc(2)-PP-dolichol → dolichyl phosphate + Mannose(9)GlucoseNAc(2)-PP-dolichol  (endoplasmic reticulum)
   Genes: ALG9 [YNL219C]

1600. glucosyltransferase (r_4688)
   Mannose(9)GlucoseNAc(2)-PP-dolichol + dolichyl beta-D-glucosyl phosphate → dolichyl phosphate + GlucoseMannose(9)GlucoseNAc(2)-PP-dolichol  (endoplasmic reticulum)
   Genes: ALG6 [YOR002W]

1601. alpha-1,3-glucosyltransferase (r_4689)
   dolichyl beta-D-glucosyl phosphate + GlucoseMannose(9)GlucoseNAc(2)-PP-dolichol → dolichyl phosphate + Glucose(2)Mannose(9)GlucoseNAc(2)-PP-dolichol  (endoplasmic reticulum)
   Genes: ALG8 [YOR067C]

1602. alpha-1,2-glucosyltransferase (r_4690)
   dolichyl beta-D-glucosyl phosphate + Glucose(2)Mannose(9)GlucoseNAc(2)-PP-dolichol → dolichyl phosphate + Glucose(3)Mannose(9)GlucoseNAc(2)-PP-dolichol  (endoplasmic reticulum)
   Genes: DIE2 [YGR227W]

1603. YAL023C_ERNG_NG_OSTC_complex ER N-glycosylation (YAL023C_ERNG_NG_sec_OSTC_complex)
   3 Glucose(3)Mannose(9)GlucoseNAc(2)-PP-dolichol + YAL023C → 3 dolichyl phosphate + YAL023C_G3M9  (endoplasmic reticulum)

1604. YAL023C_ERNG_FLI_NG_Cwh41p_complex ER Glycan trimming I (YAL023C_ERNG_FLI_NG_sec_Cwh41p_complex)
   3 H2O + YAL023C_G3M9 → 3 D-glucose + YAL023C_G2M9  (endoplasmic reticulum)

1605. YAL023C_ERNG_FLII_NG_Rot2p_complex ER Glycan trimming II (YAL023C_ERNG_FLII_NG_sec_Rot2p_complex)
   3 H2O + YAL023C_G2M9 → 3 D-glucose + YAL023C_G1M9  (endoplasmic reticulum)

1606. YAL023C_ERNG_FLIII_NG_Rot2p_complex ER Glycan trimming III (YAL023C_ERNG_FLIII_NG_sec_Rot2p_complex)
   3 H2O + YAL023C_G1M9 → 3 D-glucose + YAL023C_M9  (endoplasmic reticulum)

1607. YAL023C_ERNG_FLIV_NG_Mns1p_complex ER demanosylation I (YAL023C_ERNG_FLIV_NG_sec_Mns1p_complex)
   3 H2O + YAL023C_M9 → 3 D-mannose + YAL023C_M8  (endoplasmic reticulum)

1608. YAL023C_M8_COPII_TransM_ERGL1B_sec_Sec12p_Sar1p_Sec23p_Sec24p_Bet1p_Bos1p_complex Pre budding complex forming for soluble proteins (YAL023C_COPII_TransM_ERGL1B_sec_Sec12p_Sar1p_Sec23p_Sec24p_Bet1p_Bos1p_complex)
   H2O + GTP + YAL023C_M8 → H+ + phosphate + GDP + YAL023C_M8_COP_coated  (endoplasmic reticulum)

1609. Endoplasmic reticulum mannosyl-oligosaccharide 1,2-alpha-mannosidase (EC 3.2.1.113) (ER alpha-1,2-mannosidase) (Man(9)-alpha-mannosidase) (r_4271_2_rvs)
   G00012 + 4 D-mannose → 4 H2O + G00011  (endoplasmic reticulum)
   Genes: MNL2 [YLR057W]

1610. Endoplasmic reticulum mannosyl-oligosaccharide 1,2-alpha-mannosidase (EC 3.2.1.113) (ER alpha-1,2-mannosidase) (Man(9)-alpha-mannosidase) (r_4271_1_fwd)
   4 H2O + G00011 → G00012 + 4 D-mannose  (endoplasmic reticulum)
   Genes: MNS1 [YJR131W]

1611. alpha 1,2-mannosyloligosaccharide alpha-D-mannohydrolase (r_4272_1_rvs)
   G10694 + D-mannose → H2O + G00011  (endoplasmic reticulum)
   Genes: MNS1 [YJR131W]

1612. Endoplasmic reticulum mannosyl-oligosaccharide 1,2-alpha-mannosidase (EC 3.2.1.113) (ER alpha-1,2-mannosidase) (Man(9)-alpha-mannosidase) (r_4271_2_fwd)
   4 H2O + G00011 → G00012 + 4 D-mannose  (endoplasmic reticulum)
   Genes: MNL2 [YLR057W]

1613. alpha 1,2-mannosyloligosaccharide alpha-D-mannohydrolase (r_4272_2_rvs)
   G10694 + D-mannose → H2O + G00011  (endoplasmic reticulum)
   Genes: MNL2 [YLR057W]

1614. alpha 1,2-mannosyloligosaccharide alpha-D-mannohydrolase (r_4272_1_fwd)
   H2O + G00011 → G10694 + D-mannose  (endoplasmic reticulum)
   Genes: MNS1 [YJR131W]

1615. Initiation-specific alpha-1,6-mannosyltransferase (EC 2.4.1.232) (Outer chain elongation protein 1) (r_4242_fwd)
   GDP-alpha-D-mannose + G10694 → H+ + GDP + G01813  (endoplasmic reticulum)
   Genes: OCH1 [YGL038C]

1616. Initiation-specific alpha-1,6-mannosyltransferase (EC 2.4.1.232) (Outer chain elongation protein 1) (r_4242_rvs)
   H+ + GDP + G01813 → GDP-alpha-D-mannose + G10694  (endoplasmic reticulum)
   Genes: OCH1 [YGL038C]

1617. Alpha-1,3/1,6-mannosyltransferase ALG2 (EC 2.4.1.132) (EC 2.4.1.257) (Asparagine-linked glycosylation protein 2) (GDP-Man:Man(1)GlcNAc(2)-PP-Dol alpha-1,3-mannosyltransferase) (GDP-Man:Man(1)GlcNAc(2)-PP-dolichol mannosyltransferase) (GDP-Man:Man(2)GlcNAc(2)-PP-Dol alpha-1,6-mannosyltransferase) (r_4243_fwd)
   GDP-alpha-D-mannose + G00003 → H+ + GDP + G00004  (endoplasmic reticulum)
   Genes: ALG2 [YGL065C]

1618. Alpha-1,3/1,6-mannosyltransferase ALG2 (EC 2.4.1.132) (EC 2.4.1.257) (Asparagine-linked glycosylation protein 2) (GDP-Man:Man(1)GlcNAc(2)-PP-Dol alpha-1,3-mannosyltransferase) (GDP-Man:Man(1)GlcNAc(2)-PP-dolichol mannosyltransferase) (GDP-Man:Man(2)GlcNAc(2)-PP-Dol alpha-1,6-mannosyltransferase) (r_4243_rvs)
   H+ + GDP + G00004 → GDP-alpha-D-mannose + G00003  (endoplasmic reticulum)
   Genes: ALG2 [YGL065C]

1619. GDP-D-mannose:D-Man-alpha-(1->3)-D-Man-beta-(1->4)-D-GlcNAc-beta-(1->4)-D-GlcNAc-diphosphodolichol alpha-6-mannosyltransferase (r_4244_fwd)
   GDP-alpha-D-mannose + G00004 → H+ + GDP + G00005  (endoplasmic reticulum)
   Genes: ALG2 [YGL065C]

1620. GDP-D-mannose:D-Man-alpha-(1->3)-D-Man-beta-(1->4)-D-GlcNAc-beta-(1->4)-D-GlcNAc-diphosphodolichol alpha-6-mannosyltransferase (r_4244_rvs)
   H+ + GDP + G00005 → GDP-alpha-D-mannose + G00004  (endoplasmic reticulum)
   Genes: ALG2 [YGL065C]

1621. GDP-mannose:glycolipid 1,2-alpha-D-mannosyltransferase (r_4310_fwd)
   2 GDP-alpha-D-mannose + G00005 → 2 H+ + 2 GDP + G10526  (endoplasmic reticulum)
   Genes: ALG11 [YNL048W]

1622. GDP-mannose:glycolipid 1,2-alpha-D-mannosyltransferase (r_4310_rvs)
   2 H+ + 2 GDP + G10526 → 2 GDP-alpha-D-mannose + G00005  (endoplasmic reticulum)
   Genes: ALG11 [YNL048W]

1623. GDP-mannose:glycolipid 1,2-alpha-D-mannosyltransferase (r_4311_fwd)
   2 GDP-alpha-D-mannose + G10526 → 2 H+ + 2 GDP + G00006  (endoplasmic reticulum)
   Genes: ALG11 [YNL048W]

1624. GDP-mannose:glycolipid 1,2-alpha-D-mannosyltransferase (r_4311_rvs)
   2 H+ + 2 GDP + G00006 → 2 GDP-alpha-D-mannose + G10526  (endoplasmic reticulum)
   Genes: ALG11 [YNL048W]

1625. alpha 1,2-mannosyloligosaccharide alpha-D-mannohydrolase (r_4272_2_fwd)
   H2O + G00011 → G10694 + D-mannose  (endoplasmic reticulum)
   Genes: MNL2 [YLR057W]

1626. YAL023C M9 ERAD misfold sec Kar2p complex (YAL023C_misfold_ERAD_sec_Kar2p_complex)
   19 H2O + 19 ATP + YAL023C_M9 → 19 H+ + 19 phosphate + 19 ADP + YAL023C_M9_misf  (endoplasmic reticulum)

1627. YAL023C M9 ERAD2B (YAL023C_ERAD2B)
   YAL023C_M9_misf → YAL023C_M9_misf_G1  (endoplasmic reticulum)

1628. YAL023C_M9_ER demanosylation_s_ERAD3A_sec_Mns1p_complex (YAL023C_ERAD3A_sec_Mns1p_complex)
   3 H2O + YAL023C_M9_misf_G1 → 3 D-mannose + YAL023C_M9_misf_G2  (endoplasmic reticulum)

1629. YAL023C_M9_ERNG_FL_NG_Htm1p_Pdi1P complex ER demanosylation (YAL023C_ERAD4A_sec_Mnl1p_Pdi1p_complex)
   3 H2O + YAL023C_M9_misf_G2 → 3 D-mannose + YAL023C_M9_misf_G3  (endoplasmic reticulum)

1630. YAL023C M9 GPImisfoldII (YAL023C_ERAD5B)
   YAL023C_M9_misf_G3 → YAL023C_M9_misf_G4  (endoplasmic reticulum)

1631. YAL023C M9 sec Cue1p Ubc6p Ubc7p Hrd1p Hrd3p Der1p complex (YAL023C_ERADM_sec_Cue1p_Ubc6p_Ubc7p_Hrd1p_Hrd3p_Der1p_complex)
   YAL023C_M9_misf_G4 → YAL023C_M9_misf_G5  (endoplasmic reticulum)

1632. YAL023C M9 ERADM2 sec Cue1p Ubc6p Ubc7p Doa10p complex (YAL023C_ERADM2_sec_Cue1p_Ubc6p_Ubc7p_Doa10p_complex)
   YAL023C_M9_misf_G4 → YAL023C_M9_misf_G5  (endoplasmic reticulum)

1633. YAL023C M9 cycle accumulation (YAL023C_cycle_accumulation)
   YAL023C_M9_misf → YAL023C_M9_misf2  (endoplasmic reticulum)

1634. YAL023C M9 cycle accumulation sec acc kar2p complex (YAL023C_cycle_accumulation_sec_acc_Kar2p_complex)
   190 H2O + 190 ATP + YAL023C_M9_misf2 → 190 H+ + 190 phosphate + 190 ADP + YAL023C_M9_misfolding_acc  (endoplasmic reticulum)

1635. YAL053W_ERNG_NG_OSTC_complex ER N-glycosylation (YAL053W_ERNG_NG_sec_OSTC_complex)
   5 Glucose(3)Mannose(9)GlucoseNAc(2)-PP-dolichol + YAL053W → 5 dolichyl phosphate + YAL053W_G3M9  (endoplasmic reticulum)

1636. YAL053W_ERNG_FLI_NG_Cwh41p_complex ER Glycan trimming I (YAL053W_ERNG_FLI_NG_sec_Cwh41p_complex)
   5 H2O + YAL053W_G3M9 → 5 D-glucose + YAL053W_G2M9  (endoplasmic reticulum)

1637. YAL053W_ERNG_FLII_NG_Rot2p_complex ER Glycan trimming II (YAL053W_ERNG_FLII_NG_sec_Rot2p_complex)
   5 H2O + YAL053W_G2M9 → 5 D-glucose + YAL053W_G1M9  (endoplasmic reticulum)

1638. YAL053W_ERNG_FLIII_NG_Rot2p_complex ER Glycan trimming III (YAL053W_ERNG_FLIII_NG_sec_Rot2p_complex)
   5 H2O + YAL053W_G1M9 → 5 D-glucose + YAL053W_M9  (endoplasmic reticulum)

1639. YAL053W_ERNG_FLIV_NG_Mns1p_complex ER demanosylation I (YAL053W_ERNG_FLIV_NG_sec_Mns1p_complex)
   5 H2O + YAL053W_M9 → 5 D-mannose + YAL053W_M8  (endoplasmic reticulum)

1640. YAL053W_M8_COPII_TransM_ERGL1B_sec_Sec12p_Sar1p_Sec23p_Sec24p_Bet1p_Bos1p_complex Pre budding complex forming for soluble proteins (YAL053W_COPII_TransM_ERGL1B_sec_Sec12p_Sar1p_Sec23p_Sec24p_Bet1p_Bos1p_complex)
   H2O + GTP + YAL053W_M8 → H+ + phosphate + GDP + YAL053W_M8_COP_coated  (endoplasmic reticulum)

1641. YAL053W M9 ERAD misfold sec Kar2p complex (YAL053W_misfold_ERAD_sec_Kar2p_complex)
   20 H2O + 20 ATP + YAL053W_M9 → 20 H+ + 20 phosphate + 20 ADP + YAL053W_M9_misf  (endoplasmic reticulum)

1642. YAL053W M9 ERAD2B (YAL053W_ERAD2B)
   YAL053W_M9_misf → YAL053W_M9_misf_G1  (endoplasmic reticulum)

1643. YAL053W_M9_ER demanosylation_s_ERAD3A_sec_Mns1p_complex (YAL053W_ERAD3A_sec_Mns1p_complex)
   5 H2O + YAL053W_M9_misf_G1 → 5 D-mannose + YAL053W_M9_misf_G2  (endoplasmic reticulum)

1644. YAL053W_M9_ERNG_FL_NG_Htm1p_Pdi1P complex ER demanosylation (YAL053W_ERAD4A_sec_Mnl1p_Pdi1p_complex)
   5 H2O + YAL053W_M9_misf_G2 → 5 D-mannose + YAL053W_M9_misf_G3  (endoplasmic reticulum)

1645. YAL053W M9 GPImisfoldII (YAL053W_ERAD5B)
   YAL053W_M9_misf_G3 → YAL053W_M9_misf_G4  (endoplasmic reticulum)

1646. YAL053W M9 sec Cue1p Ubc6p Ubc7p Hrd1p Hrd3p Der1p complex (YAL053W_ERADM_sec_Cue1p_Ubc6p_Ubc7p_Hrd1p_Hrd3p_Der1p_complex)
   YAL053W_M9_misf_G4 → YAL053W_M9_misf_G5  (endoplasmic reticulum)

1647. YAL053W M9 ERADM2 sec Cue1p Ubc6p Ubc7p Doa10p complex (YAL053W_ERADM2_sec_Cue1p_Ubc6p_Ubc7p_Doa10p_complex)
   YAL053W_M9_misf_G4 → YAL053W_M9_misf_G5  (endoplasmic reticulum)

1648. YAL053W M9 cycle accumulation (YAL053W_cycle_accumulation)
   YAL053W_M9_misf → YAL053W_M9_misf2  (endoplasmic reticulum)

1649. YAL053W M9 cycle accumulation sec acc kar2p complex (YAL053W_cycle_accumulation_sec_acc_Kar2p_complex)
   200 H2O + 200 ATP + YAL053W_M9_misf2 → 200 H+ + 200 phosphate + 200 ADP + YAL053W_M9_misfolding_acc  (endoplasmic reticulum)

1650. YAR071W_ERNG_NG_OSTC_complex ER N-glycosylation (YAR071W_ERNG_NG_sec_OSTC_complex)
   10 Glucose(3)Mannose(9)GlucoseNAc(2)-PP-dolichol + YAR071W → 10 dolichyl phosphate + YAR071W_G3M9  (endoplasmic reticulum)

1651. YAR071W_ERNG_FLI_NG_Cwh41p_complex ER Glycan trimming I (YAR071W_ERNG_FLI_NG_sec_Cwh41p_complex)
   10 H2O + YAR071W_G3M9 → 10 D-glucose + YAR071W_G2M9  (endoplasmic reticulum)

1652. YAR071W_ERNG_FLII_NG_Rot2p_complex ER Glycan trimming II (YAR071W_ERNG_FLII_NG_sec_Rot2p_complex)
   10 H2O + YAR071W_G2M9 → 10 D-glucose + YAR071W_G1M9  (endoplasmic reticulum)

1653. YAR071W_ERNG_FLIII_NG_Rot2p_complex ER Glycan trimming III (YAR071W_ERNG_FLIII_NG_sec_Rot2p_complex)
   10 H2O + YAR071W_G1M9 → 10 D-glucose + YAR071W_M9  (endoplasmic reticulum)

1654. YAR071W_ERNG_FLIV_NG_Mns1p_complex ER demanosylation I (YAR071W_ERNG_FLIV_NG_sec_Mns1p_complex)
   10 H2O + YAR071W_M9 → 10 D-mannose + YAR071W_M8  (endoplasmic reticulum)

1655. YAR071W_M8_s_COPII_normal_ERGL1A_sec_Sec12p_Sar1p_Sec23p_Sec24p_Erv29p_Bet1p_Bos1p_complex Pre budding complex forming for soluble proteins (YAR071W_COPII_normal_ERGL1A_sec_Sec12p_Sar1p_Sec23p_Sec24p_Erv29p_Bet1p_Bos1p_complex)
   H2O + GTP + YAR071W_M8 → H+ + phosphate + GDP + YAR071W_M8_COP_coated  (endoplasmic reticulum)

1656. YAR071W M9 ERAD misfold sec Kar2p complex (YAR071W_misfold_ERAD_sec_Kar2p_complex)
   12 H2O + 12 ATP + YAR071W_M9 → 12 H+ + 12 phosphate + 12 ADP + YAR071W_M9_misf  (endoplasmic reticulum)

1657. YAR071W M9 ERAD2B (YAR071W_ERAD2B)
   YAR071W_M9_misf → YAR071W_M9_misf_G1  (endoplasmic reticulum)

1658. YAR071W_M9_ER demanosylation_s_ERAD3A_sec_Mns1p_complex (YAR071W_ERAD3A_sec_Mns1p_complex)
   10 H2O + YAR071W_M9_misf_G1 → 10 D-mannose + YAR071W_M9_misf_G2  (endoplasmic reticulum)

1659. YAR071W_M9_ERNG_FL_NG_Htm1p_Pdi1P complex ER demanosylation (YAR071W_ERAD4A_sec_Mnl1p_Pdi1p_complex)
   10 H2O + YAR071W_M9_misf_G2 → 10 D-mannose + YAR071W_M9_misf_G3  (endoplasmic reticulum)

1660. YAR071W M9 GPImisfoldII (YAR071W_ERAD5B)
   YAR071W_M9_misf_G3 → YAR071W_M9_misf_G4  (endoplasmic reticulum)

1661. YAR071W_M9_Survaliancecplx formation of misfoled protein_Yos9p_Hrd3p_Hrd1p_Usa1p_Der1p (YAR071W_ERADL_sec_Cue1p_Ubc6p_Ubc7p_Yos9p_Hrd1p_Hrd3p_Der1p_Usa1p_complex)
   YAR071W_M9_misf_G4 → YAR071W_M9_misf_G5  (endoplasmic reticulum)

1662. YAR071W M9 cycle accumulation (YAR071W_cycle_accumulation)
   YAR071W_M9_misf → YAR071W_M9_misf2  (endoplasmic reticulum)

1663. YAR071W M9 cycle accumulation sec acc kar2p complex (YAR071W_cycle_accumulation_sec_acc_Kar2p_complex)
   120 H2O + 120 ATP + YAR071W_M9_misf2 → 120 H+ + 120 phosphate + 120 ADP + YAR071W_M9_misfolding_acc  (endoplasmic reticulum)

1664. YBR036C_ERNG_NG_OSTC_complex ER N-glycosylation (YBR036C_ERNG_NG_sec_OSTC_complex)
   2 Glucose(3)Mannose(9)GlucoseNAc(2)-PP-dolichol + YBR036C → 2 dolichyl phosphate + YBR036C_G3M9  (endoplasmic reticulum)

1665. YBR036C_ERNG_FLI_NG_Cwh41p_complex ER Glycan trimming I (YBR036C_ERNG_FLI_NG_sec_Cwh41p_complex)
   2 H2O + YBR036C_G3M9 → 2 D-glucose + YBR036C_G2M9  (endoplasmic reticulum)

1666. YBR036C_ERNG_FLII_NG_Rot2p_complex ER Glycan trimming II (YBR036C_ERNG_FLII_NG_sec_Rot2p_complex)
   2 H2O + YBR036C_G2M9 → 2 D-glucose + YBR036C_G1M9  (endoplasmic reticulum)

1667. YBR036C_ERNG_FLIII_NG_Rot2p_complex ER Glycan trimming III (YBR036C_ERNG_FLIII_NG_sec_Rot2p_complex)
   2 H2O + YBR036C_G1M9 → 2 D-glucose + YBR036C_M9  (endoplasmic reticulum)

1668. YBR036C_ERNG_FLIV_NG_Mns1p_complex ER demanosylation I (YBR036C_ERNG_FLIV_NG_sec_Mns1p_complex)
   2 H2O + YBR036C_M9 → 2 D-mannose + YBR036C_M8  (endoplasmic reticulum)

1669. YBR036C_M8_COPII_TransM_ERGL1B_sec_Sec12p_Sar1p_Sec23p_Sec24p_Bet1p_Bos1p_complex Pre budding complex forming for soluble proteins (YBR036C_COPII_TransM_ERGL1B_sec_Sec12p_Sar1p_Sec23p_Sec24p_Bet1p_Bos1p_complex)
   H2O + GTP + YBR036C_M8 → H+ + phosphate + GDP + YBR036C_M8_COP_coated  (endoplasmic reticulum)

1670. YBR036C M9 ERAD misfold sec Kar2p complex (YBR036C_misfold_ERAD_sec_Kar2p_complex)
   10 H2O + 10 ATP + YBR036C_M9 → 10 H+ + 10 phosphate + 10 ADP + YBR036C_M9_misf  (endoplasmic reticulum)

1671. YBR036C M9 ERAD2B (YBR036C_ERAD2B)
   YBR036C_M9_misf → YBR036C_M9_misf_G1  (endoplasmic reticulum)

1672. YBR036C_M9_ER demanosylation_s_ERAD3A_sec_Mns1p_complex (YBR036C_ERAD3A_sec_Mns1p_complex)
   2 H2O + YBR036C_M9_misf_G1 → 2 D-mannose + YBR036C_M9_misf_G2  (endoplasmic reticulum)

1673. YBR036C_M9_ERNG_FL_NG_Htm1p_Pdi1P complex ER demanosylation (YBR036C_ERAD4A_sec_Mnl1p_Pdi1p_complex)
   2 H2O + YBR036C_M9_misf_G2 → 2 D-mannose + YBR036C_M9_misf_G3  (endoplasmic reticulum)

1674. YBR036C M9 GPImisfoldII (YBR036C_ERAD5B)
   YBR036C_M9_misf_G3 → YBR036C_M9_misf_G4  (endoplasmic reticulum)

1675. YBR036C M9 sec Cue1p Ubc6p Ubc7p Hrd1p Hrd3p Der1p complex (YBR036C_ERADM_sec_Cue1p_Ubc6p_Ubc7p_Hrd1p_Hrd3p_Der1p_complex)
   YBR036C_M9_misf_G4 → YBR036C_M9_misf_G5  (endoplasmic reticulum)

1676. YBR036C M9 ERADM2 sec Cue1p Ubc6p Ubc7p Doa10p complex (YBR036C_ERADM2_sec_Cue1p_Ubc6p_Ubc7p_Doa10p_complex)
   YBR036C_M9_misf_G4 → YBR036C_M9_misf_G5  (endoplasmic reticulum)

1677. YBR036C M9 cycle accumulation (YBR036C_cycle_accumulation)
   YBR036C_M9_misf → YBR036C_M9_misf2  (endoplasmic reticulum)

1678. YBR036C M9 cycle accumulation sec acc kar2p complex (YBR036C_cycle_accumulation_sec_acc_Kar2p_complex)
   100 H2O + 100 ATP + YBR036C_M9_misf2 → 100 H+ + 100 phosphate + 100 ADP + YBR036C_M9_misfolding_acc  (endoplasmic reticulum)

1679. YBR038W_ERNG_NG_OSTC_complex ER N-glycosylation (YBR038W_ERNG_NG_sec_OSTC_complex)
   3 Glucose(3)Mannose(9)GlucoseNAc(2)-PP-dolichol + YBR038W → 3 dolichyl phosphate + YBR038W_G3M9  (endoplasmic reticulum)

1680. YBR038W_ERNG_FLI_NG_Cwh41p_complex ER Glycan trimming I (YBR038W_ERNG_FLI_NG_sec_Cwh41p_complex)
   3 H2O + YBR038W_G3M9 → 3 D-glucose + YBR038W_G2M9  (endoplasmic reticulum)

1681. YBR038W_ERNG_FLII_NG_Rot2p_complex ER Glycan trimming II (YBR038W_ERNG_FLII_NG_sec_Rot2p_complex)
   3 H2O + YBR038W_G2M9 → 3 D-glucose + YBR038W_G1M9  (endoplasmic reticulum)

1682. YBR038W_ERNG_FLIII_NG_Rot2p_complex ER Glycan trimming III (YBR038W_ERNG_FLIII_NG_sec_Rot2p_complex)
   3 H2O + YBR038W_G1M9 → 3 D-glucose + YBR038W_M9  (endoplasmic reticulum)

1683. YBR038W_ERNG_FLIV_NG_Mns1p_complex ER demanosylation I (YBR038W_ERNG_FLIV_NG_sec_Mns1p_complex)
   3 H2O + YBR038W_M9 → 3 D-mannose + YBR038W_M8  (endoplasmic reticulum)

1684. YBR038W_M8_COPII_TransM_ERGL1B_sec_Sec12p_Sar1p_Sec23p_Sec24p_Bet1p_Bos1p_complex Pre budding complex forming for soluble proteins (YBR038W_COPII_TransM_ERGL1B_sec_Sec12p_Sar1p_Sec23p_Sec24p_Bet1p_Bos1p_complex)
   H2O + GTP + YBR038W_M8 → H+ + phosphate + GDP + YBR038W_M8_COP_coated  (endoplasmic reticulum)

1685. YBR038W M9 ERAD misfold sec Kar2p complex (YBR038W_misfold_ERAD_sec_Kar2p_complex)
   24 H2O + 24 ATP + YBR038W_M9 → 24 H+ + 24 phosphate + 24 ADP + YBR038W_M9_misf  (endoplasmic reticulum)

1686. YBR038W M9 ERAD2B (YBR038W_ERAD2B)
   YBR038W_M9_misf → YBR038W_M9_misf_G1  (endoplasmic reticulum)

1687. YBR038W_M9_ER demanosylation_s_ERAD3A_sec_Mns1p_complex (YBR038W_ERAD3A_sec_Mns1p_complex)
   3 H2O + YBR038W_M9_misf_G1 → 3 D-mannose + YBR038W_M9_misf_G2  (endoplasmic reticulum)

1688. YBR038W_M9_ERNG_FL_NG_Htm1p_Pdi1P complex ER demanosylation (YBR038W_ERAD4A_sec_Mnl1p_Pdi1p_complex)
   3 H2O + YBR038W_M9_misf_G2 → 3 D-mannose + YBR038W_M9_misf_G3  (endoplasmic reticulum)

1689. YBR038W M9 GPImisfoldII (YBR038W_ERAD5B)
   YBR038W_M9_misf_G3 → YBR038W_M9_misf_G4  (endoplasmic reticulum)

1690. YBR038W_M9_Survaliancecplx formation of misfoled protein_Yos9p_Hrd3p_Hrd1p_Usa1p_Der1p (YBR038W_ERADL_sec_Cue1p_Ubc6p_Ubc7p_Yos9p_Hrd1p_Hrd3p_Der1p_Usa1p_complex)
   YBR038W_M9_misf_G4 → YBR038W_M9_misf_G5  (endoplasmic reticulum)

1691. YBR038W M9 cycle accumulation (YBR038W_cycle_accumulation)
   YBR038W_M9_misf → YBR038W_M9_misf2  (endoplasmic reticulum)

1692. YBR038W M9 cycle accumulation sec acc kar2p complex (YBR038W_cycle_accumulation_sec_acc_Kar2p_complex)
   240 H2O + 240 ATP + YBR038W_M9_misf2 → 240 H+ + 240 phosphate + 240 ADP + YBR038W_M9_misfolding_acc  (endoplasmic reticulum)

1693. YBR041W_ERNG_NG_OSTC_complex ER N-glycosylation (YBR041W_ERNG_NG_sec_OSTC_complex)
   4 Glucose(3)Mannose(9)GlucoseNAc(2)-PP-dolichol + YBR041W → 4 dolichyl phosphate + YBR041W_G3M9  (endoplasmic reticulum)

1694. YBR041W_ERNG_FLI_NG_Cwh41p_complex ER Glycan trimming I (YBR041W_ERNG_FLI_NG_sec_Cwh41p_complex)
   4 H2O + YBR041W_G3M9 → 4 D-glucose + YBR041W_G2M9  (endoplasmic reticulum)

1695. YBR041W_ERNG_FLII_NG_Rot2p_complex ER Glycan trimming II (YBR041W_ERNG_FLII_NG_sec_Rot2p_complex)
   4 H2O + YBR041W_G2M9 → 4 D-glucose + YBR041W_G1M9  (endoplasmic reticulum)

1696. YBR041W_ERNG_FLIII_NG_Rot2p_complex ER Glycan trimming III (YBR041W_ERNG_FLIII_NG_sec_Rot2p_complex)
   4 H2O + YBR041W_G1M9 → 4 D-glucose + YBR041W_M9  (endoplasmic reticulum)

1697. YBR041W_ERNG_FLIV_NG_Mns1p_complex ER demanosylation I (YBR041W_ERNG_FLIV_NG_sec_Mns1p_complex)
   4 H2O + YBR041W_M9 → 4 D-mannose + YBR041W_M8  (endoplasmic reticulum)

1698. YBR041W_M8_COPII_TransM_ERGL1B_sec_Sec12p_Sar1p_Sec23p_Sec24p_Bet1p_Bos1p_complex Pre budding complex forming for soluble proteins (YBR041W_COPII_TransM_ERGL1B_sec_Sec12p_Sar1p_Sec23p_Sec24p_Bet1p_Bos1p_complex)
   H2O + GTP + YBR041W_M8 → H+ + phosphate + GDP + YBR041W_M8_COP_coated  (endoplasmic reticulum)

1699. YBR041W M9 ERAD misfold sec Kar2p complex (YBR041W_misfold_ERAD_sec_Kar2p_complex)
   17 H2O + 17 ATP + YBR041W_M9 → 17 H+ + 17 phosphate + 17 ADP + YBR041W_M9_misf  (endoplasmic reticulum)

1700. YBR041W M9 ERAD2B (YBR041W_ERAD2B)
   YBR041W_M9_misf → YBR041W_M9_misf_G1  (endoplasmic reticulum)

1701. YBR041W_M9_ER demanosylation_s_ERAD3A_sec_Mns1p_complex (YBR041W_ERAD3A_sec_Mns1p_complex)
   4 H2O + YBR041W_M9_misf_G1 → 4 D-mannose + YBR041W_M9_misf_G2  (endoplasmic reticulum)

1702. YBR041W_M9_ERNG_FL_NG_Htm1p_Pdi1P complex ER demanosylation (YBR041W_ERAD4A_sec_Mnl1p_Pdi1p_complex)
   4 H2O + YBR041W_M9_misf_G2 → 4 D-mannose + YBR041W_M9_misf_G3  (endoplasmic reticulum)

1703. YBR041W M9 GPImisfoldII (YBR041W_ERAD5B)
   YBR041W_M9_misf_G3 → YBR041W_M9_misf_G4  (endoplasmic reticulum)

1704. YBR041W_M9_Survaliancecplx formation of misfoled protein_Yos9p_Hrd3p_Hrd1p_Usa1p_Der1p (YBR041W_ERADL_sec_Cue1p_Ubc6p_Ubc7p_Yos9p_Hrd1p_Hrd3p_Der1p_Usa1p_complex)
   YBR041W_M9_misf_G4 → YBR041W_M9_misf_G5  (endoplasmic reticulum)

1705. YBR041W M9 cycle accumulation (YBR041W_cycle_accumulation)
   YBR041W_M9_misf → YBR041W_M9_misf2  (endoplasmic reticulum)

1706. YBR041W M9 cycle accumulation sec acc kar2p complex (YBR041W_cycle_accumulation_sec_acc_Kar2p_complex)
   170 H2O + 170 ATP + YBR041W_M9_misf2 → 170 H+ + 170 phosphate + 170 ADP + YBR041W_M9_misfolding_acc  (endoplasmic reticulum)

1707. YBR092C_ERNG_NG_OSTC_complex ER N-glycosylation (YBR092C_ERNG_NG_sec_OSTC_complex)
   12 Glucose(3)Mannose(9)GlucoseNAc(2)-PP-dolichol + YBR092C → 12 dolichyl phosphate + YBR092C_G3M9  (endoplasmic reticulum)

1708. YBR092C_ERNG_FLI_NG_Cwh41p_complex ER Glycan trimming I (YBR092C_ERNG_FLI_NG_sec_Cwh41p_complex)
   12 H2O + YBR092C_G3M9 → 12 D-glucose + YBR092C_G2M9  (endoplasmic reticulum)

1709. YBR092C_ERNG_FLII_NG_Rot2p_complex ER Glycan trimming II (YBR092C_ERNG_FLII_NG_sec_Rot2p_complex)
   12 H2O + YBR092C_G2M9 → 12 D-glucose + YBR092C_G1M9  (endoplasmic reticulum)

1710. YBR092C_ERNG_FLIII_NG_Rot2p_complex ER Glycan trimming III (YBR092C_ERNG_FLIII_NG_sec_Rot2p_complex)
   12 H2O + YBR092C_G1M9 → 12 D-glucose + YBR092C_M9  (endoplasmic reticulum)

1711. YBR092C_ERNG_FLIV_NG_Mns1p_complex ER demanosylation I (YBR092C_ERNG_FLIV_NG_sec_Mns1p_complex)
   12 H2O + YBR092C_M9 → 12 D-mannose + YBR092C_M8  (endoplasmic reticulum)

1712. YBR092C_M8_s_COPII_normal_ERGL1A_sec_Sec12p_Sar1p_Sec23p_Sec24p_Erv29p_Bet1p_Bos1p_complex Pre budding complex forming for soluble proteins (YBR092C_COPII_normal_ERGL1A_sec_Sec12p_Sar1p_Sec23p_Sec24p_Erv29p_Bet1p_Bos1p_complex)
   H2O + GTP + YBR092C_M8 → H+ + phosphate + GDP + YBR092C_M8_COP_coated  (endoplasmic reticulum)

1713. YBR092C M9 ERAD misfold sec Kar2p complex (YBR092C_misfold_ERAD_sec_Kar2p_complex)
   12 H2O + 12 ATP + YBR092C_M9 → 12 H+ + 12 phosphate + 12 ADP + YBR092C_M9_misf  (endoplasmic reticulum)

1714. YBR092C M9 ERAD2B (YBR092C_ERAD2B)
   YBR092C_M9_misf → YBR092C_M9_misf_G1  (endoplasmic reticulum)

1715. YBR092C_M9_ER demanosylation_s_ERAD3A_sec_Mns1p_complex (YBR092C_ERAD3A_sec_Mns1p_complex)
   12 H2O + YBR092C_M9_misf_G1 → 12 D-mannose + YBR092C_M9_misf_G2  (endoplasmic reticulum)

1716. YBR092C_M9_ERNG_FL_NG_Htm1p_Pdi1P complex ER demanosylation (YBR092C_ERAD4A_sec_Mnl1p_Pdi1p_complex)
   12 H2O + YBR092C_M9_misf_G2 → 12 D-mannose + YBR092C_M9_misf_G3  (endoplasmic reticulum)

1717. YBR092C M9 GPImisfoldII (YBR092C_ERAD5B)
   YBR092C_M9_misf_G3 → YBR092C_M9_misf_G4  (endoplasmic reticulum)

1718. YBR092C_M9_Survaliancecplx formation of misfoled protein_Yos9p_Hrd3p_Hrd1p_Usa1p_Der1p (YBR092C_ERADL_sec_Cue1p_Ubc6p_Ubc7p_Yos9p_Hrd1p_Hrd3p_Der1p_Usa1p_complex)
   YBR092C_M9_misf_G4 → YBR092C_M9_misf_G5  (endoplasmic reticulum)

1719. YBR092C M9 cycle accumulation (YBR092C_cycle_accumulation)
   YBR092C_M9_misf → YBR092C_M9_misf2  (endoplasmic reticulum)

1720. YBR092C M9 cycle accumulation sec acc kar2p complex (YBR092C_cycle_accumulation_sec_acc_Kar2p_complex)
   120 H2O + 120 ATP + YBR092C_M9_misf2 → 120 H+ + 120 phosphate + 120 ADP + YBR092C_M9_misfolding_acc  (endoplasmic reticulum)

1721. YBR093C_ERNG_NG_OSTC_complex ER N-glycosylation (YBR093C_ERNG_NG_sec_OSTC_complex)
   12 Glucose(3)Mannose(9)GlucoseNAc(2)-PP-dolichol + YBR093C → 12 dolichyl phosphate + YBR093C_G3M9  (endoplasmic reticulum)

1722. YBR093C_ERNG_FLI_NG_Cwh41p_complex ER Glycan trimming I (YBR093C_ERNG_FLI_NG_sec_Cwh41p_complex)
   12 H2O + YBR093C_G3M9 → 12 D-glucose + YBR093C_G2M9  (endoplasmic reticulum)

1723. YBR093C_ERNG_FLII_NG_Rot2p_complex ER Glycan trimming II (YBR093C_ERNG_FLII_NG_sec_Rot2p_complex)
   12 H2O + YBR093C_G2M9 → 12 D-glucose + YBR093C_G1M9  (endoplasmic reticulum)

1724. YBR093C_ERNG_FLIII_NG_Rot2p_complex ER Glycan trimming III (YBR093C_ERNG_FLIII_NG_sec_Rot2p_complex)
   12 H2O + YBR093C_G1M9 → 12 D-glucose + YBR093C_M9  (endoplasmic reticulum)

1725. YBR093C_ERNG_FLIV_NG_Mns1p_complex ER demanosylation I (YBR093C_ERNG_FLIV_NG_sec_Mns1p_complex)
   12 H2O + YBR093C_M9 → 12 D-mannose + YBR093C_M8  (endoplasmic reticulum)

1726. YBR093C_M8_s_COPII_normal_ERGL1A_sec_Sec12p_Sar1p_Sec23p_Sec24p_Erv29p_Bet1p_Bos1p_complex Pre budding complex forming for soluble proteins (YBR093C_COPII_normal_ERGL1A_sec_Sec12p_Sar1p_Sec23p_Sec24p_Erv29p_Bet1p_Bos1p_complex)
   H2O + GTP + YBR093C_M8 → H+ + phosphate + GDP + YBR093C_M8_COP_coated  (endoplasmic reticulum)

1727. YBR093C M9 ERAD misfold sec Kar2p complex (YBR093C_misfold_ERAD_sec_Kar2p_complex)
   12 H2O + 12 ATP + YBR093C_M9 → 12 H+ + 12 phosphate + 12 ADP + YBR093C_M9_misf  (endoplasmic reticulum)

1728. YBR093C M9 ERAD2B (YBR093C_ERAD2B)
   YBR093C_M9_misf → YBR093C_M9_misf_G1  (endoplasmic reticulum)

1729. YBR093C_M9_ER demanosylation_s_ERAD3A_sec_Mns1p_complex (YBR093C_ERAD3A_sec_Mns1p_complex)
   12 H2O + YBR093C_M9_misf_G1 → 12 D-mannose + YBR093C_M9_misf_G2  (endoplasmic reticulum)

1730. YBR093C_M9_ERNG_FL_NG_Htm1p_Pdi1P complex ER demanosylation (YBR093C_ERAD4A_sec_Mnl1p_Pdi1p_complex)
   12 H2O + YBR093C_M9_misf_G2 → 12 D-mannose + YBR093C_M9_misf_G3  (endoplasmic reticulum)

1731. YBR093C M9 GPImisfoldII (YBR093C_ERAD5B)
   YBR093C_M9_misf_G3 → YBR093C_M9_misf_G4  (endoplasmic reticulum)

1732. YBR093C_M9_Survaliancecplx formation of misfoled protein_Yos9p_Hrd3p_Hrd1p_Usa1p_Der1p (YBR093C_ERADL_sec_Cue1p_Ubc6p_Ubc7p_Yos9p_Hrd1p_Hrd3p_Der1p_Usa1p_complex)
   YBR093C_M9_misf_G4 → YBR093C_M9_misf_G5  (endoplasmic reticulum)

1733. YBR093C M9 cycle accumulation (YBR093C_cycle_accumulation)
   YBR093C_M9_misf → YBR093C_M9_misf2  (endoplasmic reticulum)

1734. YBR093C M9 cycle accumulation sec acc kar2p complex (YBR093C_cycle_accumulation_sec_acc_Kar2p_complex)
   120 H2O + 120 ATP + YBR093C_M9_misf2 → 120 H+ + 120 phosphate + 120 ADP + YBR093C_M9_misfolding_acc  (endoplasmic reticulum)

1735. YBR110W_ERNG_NG_OSTC_complex ER N-glycosylation (YBR110W_ERNG_NG_sec_OSTC_complex)
   3 Glucose(3)Mannose(9)GlucoseNAc(2)-PP-dolichol + YBR110W → 3 dolichyl phosphate + YBR110W_G3M9  (endoplasmic reticulum)

1736. YBR110W_ERNG_FLI_NG_Cwh41p_complex ER Glycan trimming I (YBR110W_ERNG_FLI_NG_sec_Cwh41p_complex)
   3 H2O + YBR110W_G3M9 → 3 D-glucose + YBR110W_G2M9  (endoplasmic reticulum)

1737. YBR110W_ERNG_FLII_NG_Rot2p_complex ER Glycan trimming II (YBR110W_ERNG_FLII_NG_sec_Rot2p_complex)
   3 H2O + YBR110W_G2M9 → 3 D-glucose + YBR110W_G1M9  (endoplasmic reticulum)

1738. YBR110W_ERNG_FLIII_NG_Rot2p_complex ER Glycan trimming III (YBR110W_ERNG_FLIII_NG_sec_Rot2p_complex)
   3 H2O + YBR110W_G1M9 → 3 D-glucose + YBR110W_M9  (endoplasmic reticulum)

1739. YBR110W_ERNG_FLIV_NG_Mns1p_complex ER demanosylation I (YBR110W_ERNG_FLIV_NG_sec_Mns1p_complex)
   3 H2O + YBR110W_M9 → 3 D-mannose + YBR110W_M8  (endoplasmic reticulum)

1740. YBR110W_M8_COPII_TransM_ERGL1B_sec_Sec12p_Sar1p_Sec23p_Sec24p_Bet1p_Bos1p_complex Pre budding complex forming for soluble proteins (YBR110W_COPII_TransM_ERGL1B_sec_Sec12p_Sar1p_Sec23p_Sec24p_Bet1p_Bos1p_complex)
   H2O + GTP + YBR110W_M8 → H+ + phosphate + GDP + YBR110W_M8_COP_coated  (endoplasmic reticulum)

1741. YBR110W M9 ERAD misfold sec Kar2p complex (YBR110W_misfold_ERAD_sec_Kar2p_complex)
   11 H2O + 11 ATP + YBR110W_M9 → 11 H+ + 11 phosphate + 11 ADP + YBR110W_M9_misf  (endoplasmic reticulum)

1742. YBR110W M9 ERAD2B (YBR110W_ERAD2B)
   YBR110W_M9_misf → YBR110W_M9_misf_G1  (endoplasmic reticulum)

1743. YBR110W_M9_ER demanosylation_s_ERAD3A_sec_Mns1p_complex (YBR110W_ERAD3A_sec_Mns1p_complex)
   3 H2O + YBR110W_M9_misf_G1 → 3 D-mannose + YBR110W_M9_misf_G2  (endoplasmic reticulum)

1744. YBR110W_M9_ERNG_FL_NG_Htm1p_Pdi1P complex ER demanosylation (YBR110W_ERAD4A_sec_Mnl1p_Pdi1p_complex)
   3 H2O + YBR110W_M9_misf_G2 → 3 D-mannose + YBR110W_M9_misf_G3  (endoplasmic reticulum)

1745. YBR110W M9 GPImisfoldII (YBR110W_ERAD5B)
   YBR110W_M9_misf_G3 → YBR110W_M9_misf_G4  (endoplasmic reticulum)

1746. YBR110W M9 sec Cue1p Ubc6p Ubc7p Hrd1p Hrd3p Der1p complex (YBR110W_ERADM_sec_Cue1p_Ubc6p_Ubc7p_Hrd1p_Hrd3p_Der1p_complex)
   YBR110W_M9_misf_G4 → YBR110W_M9_misf_G5  (endoplasmic reticulum)

1747. YBR110W M9 ERADM2 sec Cue1p Ubc6p Ubc7p Doa10p complex (YBR110W_ERADM2_sec_Cue1p_Ubc6p_Ubc7p_Doa10p_complex)
   YBR110W_M9_misf_G4 → YBR110W_M9_misf_G5  (endoplasmic reticulum)

1748. YBR110W M9 cycle accumulation (YBR110W_cycle_accumulation)
   YBR110W_M9_misf → YBR110W_M9_misf2  (endoplasmic reticulum)

1749. YBR110W M9 cycle accumulation sec acc kar2p complex (YBR110W_cycle_accumulation_sec_acc_Kar2p_complex)
   110 H2O + 110 ATP + YBR110W_M9_misf2 → 110 H+ + 110 phosphate + 110 ADP + YBR110W_M9_misfolding_acc  (endoplasmic reticulum)

1750. YBR229C_ERNG_NG_OSTC_complex ER N-glycosylation (YBR229C_ERNG_NG_sec_OSTC_complex)
   11 Glucose(3)Mannose(9)GlucoseNAc(2)-PP-dolichol + YBR229C → 11 dolichyl phosphate + YBR229C_G3M9  (endoplasmic reticulum)

1751. YBR229C_ERNG_FLI_NG_Cwh41p_complex ER Glycan trimming I (YBR229C_ERNG_FLI_NG_sec_Cwh41p_complex)
   11 H2O + YBR229C_G3M9 → 11 D-glucose + YBR229C_G2M9  (endoplasmic reticulum)

1752. YBR229C_ERNG_FLII_NG_Rot2p_complex ER Glycan trimming II (YBR229C_ERNG_FLII_NG_sec_Rot2p_complex)
   11 H2O + YBR229C_G2M9 → 11 D-glucose + YBR229C_G1M9  (endoplasmic reticulum)

1753. YBR229C_ERNG_FLIII_NG_Rot2p_complex ER Glycan trimming III (YBR229C_ERNG_FLIII_NG_sec_Rot2p_complex)
   11 H2O + YBR229C_G1M9 → 11 D-glucose + YBR229C_M9  (endoplasmic reticulum)

1754. YBR229C_ERNG_FLIV_NG_Mns1p_complex ER demanosylation I (YBR229C_ERNG_FLIV_NG_sec_Mns1p_complex)
   11 H2O + YBR229C_M9 → 11 D-mannose + YBR229C_M8  (endoplasmic reticulum)

1755. YBR229C_M8_s_COPII_normal_ERGL1A_sec_Sec12p_Sar1p_Sec23p_Sec24p_Erv29p_Bet1p_Bos1p_complex Pre budding complex forming for soluble proteins (YBR229C_COPII_normal_ERGL1A_sec_Sec12p_Sar1p_Sec23p_Sec24p_Erv29p_Bet1p_Bos1p_complex)
   H2O + GTP + YBR229C_M8 → H+ + phosphate + GDP + YBR229C_M8_COP_coated  (endoplasmic reticulum)

1756. YBR229C M9 ERAD misfold sec Kar2p complex (YBR229C_misfold_ERAD_sec_Kar2p_complex)
   24 H2O + 24 ATP + YBR229C_M9 → 24 H+ + 24 phosphate + 24 ADP + YBR229C_M9_misf  (endoplasmic reticulum)

1757. YBR229C M9 ERAD2B (YBR229C_ERAD2B)
   YBR229C_M9_misf → YBR229C_M9_misf_G1  (endoplasmic reticulum)

1758. YBR229C_M9_ER demanosylation_s_ERAD3A_sec_Mns1p_complex (YBR229C_ERAD3A_sec_Mns1p_complex)
   11 H2O + YBR229C_M9_misf_G1 → 11 D-mannose + YBR229C_M9_misf_G2  (endoplasmic reticulum)

1759. YBR229C_M9_ERNG_FL_NG_Htm1p_Pdi1P complex ER demanosylation (YBR229C_ERAD4A_sec_Mnl1p_Pdi1p_complex)
   11 H2O + YBR229C_M9_misf_G2 → 11 D-mannose + YBR229C_M9_misf_G3  (endoplasmic reticulum)

1760. YBR229C M9 GPImisfoldII (YBR229C_ERAD5B)
   YBR229C_M9_misf_G3 → YBR229C_M9_misf_G4  (endoplasmic reticulum)

1761. YBR229C_M9_Survaliancecplx formation of misfoled protein_Yos9p_Hrd3p_Hrd1p_Usa1p_Der1p (YBR229C_ERADL_sec_Cue1p_Ubc6p_Ubc7p_Yos9p_Hrd1p_Hrd3p_Der1p_Usa1p_complex)
   YBR229C_M9_misf_G4 → YBR229C_M9_misf_G5  (endoplasmic reticulum)

1762. YBR229C M9 cycle accumulation (YBR229C_cycle_accumulation)
   YBR229C_M9_misf → YBR229C_M9_misf2  (endoplasmic reticulum)

1763. YBR229C M9 cycle accumulation sec acc kar2p complex (YBR229C_cycle_accumulation_sec_acc_Kar2p_complex)
   240 H2O + 240 ATP + YBR229C_M9_misf2 → 240 H+ + 240 phosphate + 240 ADP + YBR229C_M9_misfolding_acc  (endoplasmic reticulum)